One subsystem of AGORA2 Salmonella enterica subsp enterica serovar Heidelberg str 41579, a genome-scale metabolic model of Salmonella enterica subsp enterica serovar Heidelberg str 41579, version 2.01: 16 reactions and 37 genes.

reaction | equation | compartment | EC | gene rule | PMID
S Propane 1 2 diol dehydratase | (S)-propane-1,2-diol -> H2O + Propanal | cytosol | 4.2.1.28 | (SEEH1579_RS39610 or WP_001256899.1) or (WP_001090597.1 or SEEH1579_RS39600) or (SEEH1579_RS39605 or WP_000405051.1) | -
2-Hydroxybutyrate:NAD+ Oxidoreductase | 2-Hydroxybutyrate + NAD+ <-> 2-Oxobutanoate + H+ + NADH | cytosol | 1.1.1.27 | SEEH1579_RS32455 | -
2-Oxobutanoate formate lyase | 2-Oxobutanoate + CoA -> Formate + Propanoyl-CoA | cytosol | 2.3.1.54 | (SEEH1579_RS45300 or SEEH1579_RS28285 or SEEH1579_RS29415) or SEEH1579_RS45300 | -
2-Methylcitrate Synthase | H2O + Oxaloacetate + Propanoyl-CoA -> 2-methylcitrate(3-) + CoA + H+ | cytosol | 2.3.3.5 | (WP_000132748.1 or SEEH1579_RS25975) or SEEH1579_RS43945 | -
2-methylcitrate dehydratase | 2-methylcitrate(3-) -> (Z)-but-2-ene-1,2,3-tricarboxylate + H2O | cytosol | 4.2.1.79 | SEEH1579_RS25980 or WP_001272698.1 | -
2-methylisocitrate dehydratase | (Z)-but-2-ene-1,2,3-tricarboxylate + H2O -> (2S,3R)-3-hydroxybutane-1,2,3-tricarboxylate | cytosol | 4.2.1.99 | - | -
methylisocitrate lyase | (2S,3R)-3-hydroxybutane-1,2,3-tricarboxylate <-> Pyruvate + Succinate | cytosol | 4.1.3.30 | SEEH1579_RS25970 or WP_000052218.1 | -
Malonyl CoA pyruvate carboxytransferase | Malonyl-CoA + Pyruvate <-> Acetyl-CoA + Oxaloacetate | cytosol | - | SEEH1579_RS42695 | -
S 2 Methyl 3 oxopropanoyl CoA pyruvate carboxyltransferase | (S)-methylmalonyl-CoA(5-) + Pyruvate <-> Oxaloacetate + Propanoyl-CoA | cytosol | - | SEEH1579_RS42695 | -
Phosphate acetyltransferase | phosphate + Propanoyl-CoA -> CoA + Propanoyl phosphate | cytosol | 2.3.1.8 | WP_000582915.1 or WP_000086692.1 or SEEH1579_RS30620 | -
Propionate kinase | ADP + Propanoyl phosphate <-> ATP + Propionate | cytosol | 2.7.2.1 | (SEEH1579_RS45305 or WP_000095689.1 or SEEH1579_RS30615) or (WP_001001855.1 or WP_000120647.1 or SEEH1579_RS45305) or SEEH1579_RS39525 or (WP_001001855.1 or WP_000120647.1 or SEEH1579_RS45305) | -
Acetate Coenzyme A Ligase (ADP-Forming) | ATP + CoA + Propionate -> ADP + phosphate + Propanoyl-CoA | cytosol | 6.2.1.13 | (WP_000010202.1 or SEEH1579_RS25985) and (WP_000083877.1 or SEEH1579_RS43500) | -
Acetyl Coenzyme A Synthase (Propionate) | ATP + CoA + Propionate -> AMP + Propanoyl-CoA + Diphosphate | cytosol | 6.2.1.17 | WP_000010202.1 or SEEH1579_RS25985 | -
3-Hydroxypropionate Dehydrogenase | 3-hydroxypropionate + NAD+ <-> H+ + 3-oxopropanoate + NADH | cytosol | 1.1.1.59 | SEEH1579_RS35855 | -
3-Oxopropanoate:NADP+ oxidoreductase (decarboxylating, CoA-acetylating) | CoA + 3-oxopropanoate + NADP+ <-> H+ + Malonyl-CoA + NADPH | cytosol | - | WP_001289138.1 or SEEH1579_RS41860 or WP_000799940.1 | -
Acetoacetyl Coenzyme A:Acetate Coa-Transferase | Acetoacetate + ATP + CoA -> Acetoacetyl-CoA + AMP + Diphosphate | cytosol | 6.2.1.16 | unknown gene and (SEEH1579_RS40675 or WP_000758418.1) | -

Genes: SEEH1579_RS39610, WP_001256899.1, WP_001090597.1, SEEH1579_RS39600, SEEH1579_RS39605, WP_000405051.1, SEEH1579_RS32455, SEEH1579_RS35855, SEEH1579_RS40675, WP_000758418.1, WP_000010202.1, SEEH1579_RS25985, WP_000083877.1, SEEH1579_RS43500, SEEH1579_RS42695, SEEH1579_RS25980, WP_001272698.1, SEEH1579_RS25970, WP_000052218.1, WP_000132748.1, SEEH1579_RS25975, SEEH1579_RS43945, WP_001289138.1, SEEH1579_RS41860, WP_000799940.1, SEEH1579_RS45300, SEEH1579_RS28285, SEEH1579_RS29415, SEEH1579_RS45305, WP_000095689.1, SEEH1579_RS30615, WP_001001855.1, WP_000120647.1, SEEH1579_RS39525, WP_000582915.1, WP_000086692.1, SEEH1579_RS30620

Subsystem: Propanoate metabolism